One subsystem of Streptococcus_37 (cgj-tang/MAMBO_MCMC_run), a genome-scale metabolic model of an organism or community that the file does not name: 12 reactions and 14 genes.
The model file names no subsystems; reactions are grouped by the subsystem or pathway that their identifiers have in BiGG, VMH, KEGG or MetaCyc, so a group may be only a fragment of its pathway.

- NADP + L-Homoserine ⇌ NADPH + H+ + L-Aspartate4-semialdehyde in the cytosol_0. L-Homoserine:NADP+ oxidoreductase (EC 1.1.1.3), encoded by kb|g.3258.peg.1589.
- NAD + L-Homoserine ⇌ NADH + H+ + L-Aspartate4-semialdehyde in the cytosol_0. L-Homoserine:NAD+ oxidoreductase (EC 1.1.1.3), encoded by kb|g.3258.peg.1589.
- ATP + L-Homoserine ⇌ ADP + O-Phospho-L-homoserine in the cytosol_0. ATP:L-homoserine O-phosphotransferase (EC 2.7.1.39), encoded by kb|g.3258.peg.1478.
- H2O + O-Phospho-L-homoserine → Phosphate + H+ + L-Threonine in the cytosol_0. O-Phospho-L-homoserine phospho-lyase (adding water) (EC 4.2.3.1, 4.2.99.2), encoded by kb|g.3258.peg.1136.
- L-Threonine → NH3 + 2-Oxobutyrate in the cytosol_0. L-threonine ammonia-lyase (EC 4.3.1.19), encoded by kb|g.3258.peg.163.
- H2O + Glycine + 5-10-Methylenetetrahydrofolate ⇌ L-Serine + Tetrahydrofolate in the cytosol_0. 5,10-Methylenetetrahydrofolate:glycine hydroxymethyltransferase (EC 2.1.2.1), encoded by kb|g.3258.peg.1820.
- L-Serine + Indoleglycerol phosphate → H2O + L-Tryptophan + Glyceraldehyde3-phosphate in the cytosol_0. L-Serine hydro-lyase (adding indoleglycerol-phosphate) (EC 4.2.1.20), encoded by (kb|g.3258.peg.1508) and ((kb|g.3258.peg.9) or (kb|g.3258.peg.1369)).
- L-Serine → NH3 + Pyruvate in the cytosol_0. L-serine ammonia-lyase (EC 4.2.1.13, 4.3.1.17, 4.3.1.19), encoded by (kb|g.3258.peg.538) and (kb|g.3258.peg.931).
- ATP + L-Aspartate + H+ ⇌ ADP + 4-Phospho-L-aspartate in the cytosol_0. ATP:L-aspartate 4-phosphotransferase (EC 2.7.2.4), encoded by kb|g.3258.peg.375.
- NADPH + 4-Phospho-L-aspartate → NADP + Phosphate + L-Aspartate4-semialdehyde in the cytosol_0. L-Aspartate-4-semialdehyde:NADP+ oxidoreductase (phosphorylating) (EC 1.2.1.11), encoded by kb|g.3258.peg.1519.
- ATP + Glycerate ⇌ ADP + 3-Phosphoglycerate in the cytosol_0. ATP:(R)-glycerate 3-phosphotransferase (EC 2.7.1.31), encoded by kb|g.3258.peg.1468.
- H2O + phosphoserine → Phosphate + L-Serine + H+ in the cytosol_0. L-O-Phosphoserine phosphohydrolase (EC 3.1.3.3), encoded by kb|g.3258.peg.1344.

Subsystem: Glycine, serine and threonine metabolism